Biosynthesis of amino acids - Nitratidesulfovibrio vulgaris RCH1
KEGG pathway dvg01230
Organism: Nitratidesulfovibrio vulgaris RCH1 (Prokaryotes > Bacteria > Thermodesulfobacteriota > Nitratidesulfovibrio)
Projected from a reference pathway through KEGG orthologs, so not all of it need apply to this organism.
Class: Pathway map

This map presents a modular architecture of the biosynthesis pathways of twenty amino acids, which may be viewed as consisting of the core part and its extensions. The core part is the KEGG module for conversion of three-carbon compounds from glyceraldehyde-3P to pyruvate, together with the pathways around serine and glycine. This KEGG module is the most conserved one in the KEGG MODULE database and is found in almost all the completely sequenced genomes. The extensions are the pathways containing the reaction modules RM001, RM033, RM032, and RM002 for biosynthesis of branched-chain amino acids (left) and basic amino acids (bottom), and the pathways for biosynthesis of histidine and aromatic amino acids (top right). It is interesting to note that the so-called essential amino acids that cannot be synthesized in human and other organisms generally appear in these extensions. Furthermore, the bottom extension of basic amino acids appears to be most divergent containing multiple pathways for lysine biosynthesis and multiple gene sets for arginine biosynthesis.

Valine/isoleucine biosynthesis, pyruvate => valine / 2-oxobutanoate => isoleucine (module M00019, complete in this genome):
1. Pyruvate => (S)-2-Acetolactate. (S)-2-Acetolactate + CO2 <=> 2 Pyruvate (R00226, EC 2.2.1.6). Catalysed by acetolactate synthase I/II/III large subunit: Deval_0326, Deval_1271, Deval_3043; acetolactate synthase I/III small subunit: Deval_0327, Deval_0572, Deval_1272.
2. (S)-2-Acetolactate <=> 3-Hydroxy-3-methyl-2-oxobutanoic acid (R05071, EC 1.1.1.86). Catalysed by ketol-acid reductoisomerase: Deval_1273.
3. 3-Hydroxy-3-methyl-2-oxobutanoic acid => (R)-2,3-Dihydroxy-3-methylbutanoate. (R)-2,3-Dihydroxy-3-methylbutanoate + NADP+ <=> 3-Hydroxy-3-methyl-2-oxobutanoic acid + NADPH + H+ (R04440, EC 1.1.1.86). Catalysed by ketol-acid reductoisomerase: Deval_1273.
  Alternative to steps 2-3: (S)-2-Acetolactate => (R)-2,3-Dihydroxy-3-methylbutanoate. (R)-2,3-Dihydroxy-3-methylbutanoate + NADP+ <=> (S)-2-Acetolactate + NADPH + H+ (R04439, EC 1.1.1.86). Catalysed by ketol-acid reductoisomerase: Deval_1273.
4. (R)-2,3-Dihydroxy-3-methylbutanoate => 3-Methyl-2-oxobutanoic acid. (R)-2,3-Dihydroxy-3-methylbutanoate <=> 3-Methyl-2-oxobutanoic acid + H2O (R04441, EC 4.2.1.9). Catalysed by dihydroxy-acid dehydratase: Deval_0014.
5. 3-Methyl-2-oxobutanoic acid <=> L-Valine. L-Valine + 2-Oxoglutarate <=> 3-Methyl-2-oxobutanoic acid + L-Glutamate (R01214, EC 2.6.1.42). Catalysed by branched-chain amino acid aminotransferase: Deval_2815, Deval_2954.
6. New starting compound: 2-Oxobutanoate => (S)-2-Aceto-2-hydroxybutanoate. Pyruvate + 2-Oxobutanoate <=> (S)-2-Aceto-2-hydroxybutanoate + CO2 (R08648, EC 2.2.1.6). Catalysed by acetolactate synthase I/II/III large subunit: Deval_0326, Deval_1271, Deval_3043; acetolactate synthase I/III small subunit: Deval_0327, Deval_0572, Deval_1272.
7. (S)-2-Aceto-2-hydroxybutanoate <=> (R)-3-Hydroxy-3-methyl-2-oxopentanoate (R05069, EC 1.1.1.86). Catalysed by ketol-acid reductoisomerase: Deval_1273.
8. (R)-3-Hydroxy-3-methyl-2-oxopentanoate => (R)-2,3-Dihydroxy-3-methylpentanoate. (R)-2,3-Dihydroxy-3-methylpentanoate + NADP+ <=> (R)-3-Hydroxy-3-methyl-2-oxopentanoate + NADPH + H+ (R05068, EC 1.1.1.86). Catalysed by ketol-acid reductoisomerase: Deval_1273.
9. (R)-2,3-Dihydroxy-3-methylpentanoate => (S)-3-Methyl-2-oxopentanoic acid. (R)-2,3-Dihydroxy-3-methylpentanoate <=> (S)-3-Methyl-2-oxopentanoic acid + H2O (R05070, EC 4.2.1.9). Catalysed by dihydroxy-acid dehydratase: Deval_0014.
10. (S)-3-Methyl-2-oxopentanoic acid <=> L-Isoleucine. L-Isoleucine + 2-Oxoglutarate <=> (S)-3-Methyl-2-oxopentanoic acid + L-Glutamate (R02199, EC 2.6.1.42). Catalysed by branched-chain amino acid aminotransferase: Deval_2815, Deval_2954.

Lysine biosynthesis, DAP aminotransferase pathway, aspartate => lysine (module M00527, complete in this genome):
1. L-Aspartate => 4-Phospho-L-aspartate. ATP + L-Aspartate <=> ADP + 4-Phospho-L-aspartate (R00480, EC 2.7.2.4). Catalysed by aspartate kinase: Deval_1394.
2. 4-Phospho-L-aspartate => L-Aspartate 4-semialdehyde. L-Aspartate 4-semialdehyde + Orthophosphate + NADP+ <=> 4-Phospho-L-aspartate + NADPH + H+ (R02291, EC 1.2.1.11). Catalysed by aspartate-semialdehyde dehydrogenase: Deval_2816.
3. L-Aspartate 4-semialdehyde => (2S,4S)-4-Hydroxy-2,3,4,5-tetrahydrodipicolinate. L-Aspartate 4-semialdehyde + Pyruvate <=> (2S,4S)-4-Hydroxy-2,3,4,5-tetrahydrodipicolinate + H2O (R10147, EC 4.3.3.7). Catalysed by 4-hydroxy-tetrahydrodipicolinate synthase: Deval_1439.
4. (2S,4S)-4-Hydroxy-2,3,4,5-tetrahydrodipicolinate => 2,3,4,5-Tetrahydrodipicolinate. 2,3,4,5-Tetrahydrodipicolinate + NAD+ + H2O <=> (2S,4S)-4-Hydroxy-2,3,4,5-tetrahydrodipicolinate + NADH + H+ (R04198, EC 1.17.1.8). Catalysed by 4-hydroxy-tetrahydrodipicolinate reductase: Deval_1684. Alternatively: 2,3,4,5-Tetrahydrodipicolinate + NADP+ + H2O <=> (2S,4S)-4-Hydroxy-2,3,4,5-tetrahydrodipicolinate + NADPH + H+ (R04199, EC 1.17.1.8). Catalysed by 4-hydroxy-tetrahydrodipicolinate reductase: Deval_1684.
5. 2,3,4,5-Tetrahydrodipicolinate => LL-2,6-Diaminoheptanedioate. LL-2,6-Diaminoheptanedioate + 2-Oxoglutarate <=> 2,3,4,5-Tetrahydrodipicolinate + L-Glutamate + H2O (R07613, EC 2.6.1.83). Catalysed by LL-diaminopimelate aminotransferase: Deval_1636.
6. LL-2,6-Diaminoheptanedioate <=> meso-2,6-Diaminoheptanedioate (R02735, EC 5.1.1.7). Catalysed by diaminopimelate epimerase: Deval_1440.
7. meso-2,6-Diaminoheptanedioate => L-Lysine. meso-2,6-Diaminoheptanedioate <=> L-Lysine + CO2 (R00451, EC 4.1.1.20). Catalysed by diaminopimelate decarboxylase: Deval_1644, Deval_2368.

Tryptophan biosynthesis, chorismate => tryptophan (module M00023, complete in this genome):
1. Chorismate => Anthranilate. Chorismate + Ammonia <=> Anthranilate + Pyruvate + H2O (R00985, EC 4.1.3.27). Catalysed by anthranilate synthase component I: Deval_0426; anthranilate synthase component II: Deval_0427. Alternatively: Chorismate + L-Glutamine <=> Anthranilate + Pyruvate + L-Glutamate (R00986, EC 4.1.3.27). Catalysed by anthranilate synthase component I: Deval_0426; anthranilate synthase component II: Deval_0427.
2. Anthranilate => N-(5-Phospho-D-ribosyl)anthranilate. N-(5-Phospho-D-ribosyl)anthranilate + Diphosphate <=> Anthranilate + 5-Phospho-alpha-D-ribose 1-diphosphate (R01073, EC 2.4.2.18). Catalysed by anthranilate phosphoribosyltransferase: Deval_0428.
3. N-(5-Phospho-D-ribosyl)anthranilate <=> 1-(2-Carboxyphenylamino)-1-deoxy-D-ribulose 5-phosphate (R03509, EC 5.3.1.24). Catalysed by phosphoribosylanthranilate isomerase: Deval_2297.
4. 1-(2-Carboxyphenylamino)-1-deoxy-D-ribulose 5-phosphate => Indoleglycerol phosphate. 1-(2-Carboxyphenylamino)-1-deoxy-D-ribulose 5-phosphate <=> Indoleglycerol phosphate + CO2 + H2O (R03508, EC 4.1.1.48). Catalysed by indole-3-glycerol phosphate synthase: Deval_0429.
5. Indoleglycerol phosphate => L-Tryptophan. L-Serine + Indoleglycerol phosphate <=> L-Tryptophan + D-Glyceraldehyde 3-phosphate + H2O (R02722, EC 4.2.1.20). Catalysed by tryptophan synthase alpha chain: Deval_0432; tryptophan synthase beta chain: Deval_0113, Deval_0431.

Glycolysis, core module involving three-carbon compounds (module M00002, complete in this genome):
1. Glycerone phosphate <=> D-Glyceraldehyde 3-phosphate. D-Glyceraldehyde 3-phosphate <=> Glycerone phosphate (R01015, EC 5.3.1.1). Catalysed by triosephosphate isomerase (TIM): Deval_1615.
2. D-Glyceraldehyde 3-phosphate <=> 3-Phospho-D-glyceroyl phosphate. D-Glyceraldehyde 3-phosphate + Orthophosphate + NAD+ <=> 3-Phospho-D-glyceroyl phosphate + NADH + H+ (R01061, EC 1.2.1.12). Catalysed by glyceraldehyde 3-phosphate dehydrogenase (phosphorylating): Deval_0517, Deval_1993.
3. 3-Phospho-D-glyceroyl phosphate <=> 3-Phospho-D-glycerate. ATP + 3-Phospho-D-glycerate <=> ADP + 3-Phospho-D-glyceroyl phosphate (R01512, EC 2.7.2.3). Catalysed by phosphoglycerate kinase: Deval_2333.
4. 3-Phospho-D-glycerate <=> 2-Phospho-D-glycerate. 2-Phospho-D-glycerate <=> 3-Phospho-D-glycerate (R01518, EC 5.4.2.11, 5.4.2.12). Catalysed by 2,3-bisphosphoglycerate-dependent phosphoglycerate mutase: Deval_2711; 2,3-bisphosphoglycerate-independent phosphoglycerate mutase: Deval_1675; 2,3-bisphosphoglycerate-independent phosphoglycerate mutase: Deval_0819.
5. 2-Phospho-D-glycerate <=> Phosphoenolpyruvate. 2-Phospho-D-glycerate <=> Phosphoenolpyruvate + H2O (R00658, EC 4.2.1.11). Catalysed by enolase 1/2/3: Deval_0292.
6. Phosphoenolpyruvate => Pyruvate. ATP + Pyruvate <=> ADP + Phosphoenolpyruvate (R00200, EC 2.7.1.40). Catalysed by pyruvate kinase: Deval_2319.

Ornithine biosynthesis, glutamate => ornithine (module M00028, complete in this genome):
1. L-Glutamate => N-Acetyl-L-glutamate. Acetyl-CoA + L-Glutamate <=> CoA + N-Acetyl-L-glutamate (R00259, EC 2.3.1.1). Catalysed by amino-acid N-acetyltransferase: Deval_1706; glutamate N-acetyltransferase / amino-acid N-acetyltransferase: Deval_0756.
2. N-Acetyl-L-glutamate => N-Acetyl-L-glutamate 5-phosphate. ATP + N-Acetyl-L-glutamate <=> ADP + N-Acetyl-L-glutamate 5-phosphate (R02649, EC 2.7.2.8). Catalysed by acetylglutamate kinase: Deval_1825.
3. N-Acetyl-L-glutamate 5-phosphate => N-Acetyl-L-glutamate 5-semialdehyde. N-Acetyl-L-glutamate 5-semialdehyde + Orthophosphate + NADP+ <=> N-Acetyl-L-glutamate 5-phosphate + NADPH + H+ (R03443, EC 1.2.1.38). Catalysed by N-acetyl-gamma-glutamyl-phosphate reductase: Deval_0450.
4. N-Acetyl-L-glutamate 5-semialdehyde => N-Acetylornithine. N-Acetylornithine + 2-Oxoglutarate <=> N-Acetyl-L-glutamate 5-semialdehyde + L-Glutamate (R02283, EC 2.6.1.11). Catalysed by acetylornithine/N-succinyldiaminopimelate aminotransferase: Deval_2174.
5. N-Acetylornithine => L-Ornithine. N-Acetylornithine + L-Glutamate <=> L-Ornithine + N-Acetyl-L-glutamate (R02282, EC 2.3.1.35). Catalysed by glutamate N-acetyltransferase / amino-acid N-acetyltransferase: Deval_0756.

Pentose phosphate pathway, non-oxidative phase, fructose-6P => ribose-5P (module M00007, complete in this genome):
1. D-Fructose 6-phosphate + D-Glyceraldehyde 3-phosphate <=> D-Erythrose 4-phosphate + D-Xylulose 5-phosphate (R01067, EC 2.2.1.1). Catalysed by transketolase: Deval_2334.
2. D-Erythrose 4-phosphate + D-Fructose 6-phosphate <=> Sedoheptulose 7-phosphate + D-Glyceraldehyde 3-phosphate. Sedoheptulose 7-phosphate + D-Glyceraldehyde 3-phosphate <=> D-Erythrose 4-phosphate + D-Fructose 6-phosphate (R08575, EC 2.2.1.2). Catalysed by transaldolase: Deval_1633.
3. Sedoheptulose 7-phosphate + D-Glyceraldehyde 3-phosphate <=> D-Ribose 5-phosphate + D-Xylulose 5-phosphate (R01641, EC 2.2.1.1). Catalysed by transketolase: Deval_2334.
4. D-Xylulose 5-phosphate <=> D-Ribulose 5-phosphate. D-Ribulose 5-phosphate <=> D-Xylulose 5-phosphate (R01529, EC 5.1.3.1). Catalysed by ribulose-phosphate 3-epimerase: Deval_2335.
5. D-Ribulose 5-phosphate <=> D-Ribose 5-phosphate. D-Ribose 5-phosphate <=> D-Ribulose 5-phosphate (R01056, EC 5.3.1.6). Catalysed by ribose 5-phosphate isomerase B: Deval_1713.

Citrate cycle, first carbon oxidation, oxaloacetate => 2-oxoglutarate (module M00010, complete in this genome):
1. Oxaloacetate + Acetyl-CoA => Citrate. Citrate + CoA <=> Acetyl-CoA + H2O + Oxaloacetate (R00351, EC 2.3.3.3). Catalysed by citrate (Re)-synthase: Deval_0360.
2. Citrate => Isocitrate. Citrate <=> cis-Aconitate + H2O (R01325, EC 4.2.1.3). Catalysed by aconitate hydratase: Deval_0982. Then: Isocitrate <=> cis-Aconitate + H2O (R01900, EC 4.2.1.3). Catalysed by aconitate hydratase: Deval_0982. Alternatively: Citrate <=> Isocitrate (R01324, EC 4.2.1.3). Catalysed by aconitate hydratase: Deval_0982.
3. Isocitrate => 2-Oxoglutarate. Isocitrate + NADP+ <=> Oxalosuccinate + NADPH + H+ (R01899, EC 1.1.1.42). Catalysed by isocitrate dehydrogenase: Deval_0435. Then: Oxalosuccinate <=> 2-Oxoglutarate + CO2 (R00268, EC 1.1.1.42). Catalysed by isocitrate dehydrogenase: Deval_0435. Alternatively: Isocitrate + NADP+ <=> 2-Oxoglutarate + CO2 + NADPH + H+ (R00267, EC 1.1.1.42). Catalysed by isocitrate dehydrogenase: Deval_0435.

Proline biosynthesis, glutamate => proline (module M00015, complete in this genome):
1. L-Glutamate => L-Glutamyl 5-phosphate. ATP + L-Glutamate <=> ADP + L-Glutamyl 5-phosphate (R00239, EC 2.7.2.11). Catalysed by glutamate 5-kinase: Deval_0859.
2. L-Glutamyl 5-phosphate => L-Glutamate 5-semialdehyde. L-Glutamate 5-semialdehyde + Orthophosphate + NADP+ <=> L-Glutamyl 5-phosphate + NADPH + H+ (R03313, EC 1.2.1.41). Catalysed by glutamate-5-semialdehyde dehydrogenase: Deval_1358.
3. L-Glutamate 5-semialdehyde => (S)-1-Pyrroline-5-carboxylate. L-Glutamate 5-semialdehyde <=> (S)-1-Pyrroline-5-carboxylate + H2O (R03314). Non-enzymatic.
4. (S)-1-Pyrroline-5-carboxylate => L-Proline. L-Proline + NADP+ <=> (S)-1-Pyrroline-5-carboxylate + NADPH + H+ (R01251, EC 1.5.1.2). Catalysed by pyrroline-5-carboxylate reductase: Deval_2162.

Arginine biosynthesis, ornithine => arginine (module M00844, complete in this genome):
1. Carbamoyl phosphate + L-Ornithine => L-Citrulline. Carbamoyl phosphate + L-Ornithine <=> Orthophosphate + L-Citrulline (R01398, EC 2.1.3.3). Catalysed by ornithine carbamoyltransferase: Deval_1013.
2. L-Citrulline + L-Aspartate => N-(L-Arginino)succinate. ATP + L-Citrulline + L-Aspartate <=> AMP + Diphosphate + N-(L-Arginino)succinate (R01954, EC 6.3.4.5). Catalysed by argininosuccinate synthase: Deval_1012.
3. N-(L-Arginino)succinate => L-Arginine + Fumarate. N-(L-Arginino)succinate <=> Fumarate + L-Arginine (R01086, EC 4.3.2.1). Catalysed by argininosuccinate lyase: Deval_1011.

Cysteine biosynthesis, serine => cysteine (module M00021, complete in this genome):
1. L-Serine => O-Acetyl-L-serine. L-Serine + Acetyl-CoA <=> O-Acetyl-L-serine + CoA (R00586, EC 2.3.1.30). Catalysed by serine O-acetyltransferase: Deval_0608.
2. O-Acetyl-L-serine + Hydrogen sulfide => L-Cysteine. O-Acetyl-L-serine + Hydrogen sulfide <=> L-Cysteine + Acetate (R00897, EC 2.5.1.47). Catalysed by cysteine synthase: Deval_0609.

Lysine biosynthesis, succinyl-DAP pathway, aspartate => lysine (module M00016, partly present):
1. L-Aspartate => 4-Phospho-L-aspartate. Reaction R00480 (Deval_1394), as in step 1 of module M00527.
2. 4-Phospho-L-aspartate => L-Aspartate 4-semialdehyde. Reaction R02291 (Deval_2816), as in step 2 of module M00527.
3. L-Aspartate 4-semialdehyde => (2S,4S)-4-Hydroxy-2,3,4,5-tetrahydrodipicolinate. Reaction R10147 (Deval_1439), as in step 3 of module M00527.
4. (2S,4S)-4-Hydroxy-2,3,4,5-tetrahydrodipicolinate => 2,3,4,5-Tetrahydrodipicolinate. Reaction R04198 (Deval_1684), as in step 4 of module M00527. Alternatively: Reaction R04199 (Deval_1684), as in step 4 of module M00527.
5. 2,3,4,5-Tetrahydrodipicolinate => N-Succinyl-2-L-amino-6-oxoheptanedioate. Reaction R04365. No gene is listed for this step.
6. N-Succinyl-2-L-amino-6-oxoheptanedioate => N-Succinyl-LL-2,6-diaminoheptanedioate. N-Succinyl-LL-2,6-diaminoheptanedioate + 2-Oxoglutarate <=> N-Succinyl-2-L-amino-6-oxoheptanedioate + L-Glutamate (R04475, EC 2.6.1.17). Catalysed by acetylornithine/N-succinyldiaminopimelate aminotransferase: Deval_2174.
7. N-Succinyl-LL-2,6-diaminoheptanedioate => LL-2,6-Diaminoheptanedioate. N-Succinyl-LL-2,6-diaminoheptanedioate + H2O <=> Succinate + LL-2,6-Diaminoheptanedioate (R02734, EC 3.5.1.18). Catalysed by succinyl-diaminopimelate desuccinylase: Deval_1476.
8. LL-2,6-Diaminoheptanedioate => meso-2,6-Diaminoheptanedioate. Reaction R02735 (Deval_1440), as in step 6 of module M00527.
9. meso-2,6-Diaminoheptanedioate => L-Lysine. Reaction R00451 (Deval_1644, Deval_2368), as in step 7 of module M00527.

Histidine biosynthesis, PRPP => histidine (module M00026, partly present):
1. 5-Phospho-alpha-D-ribose 1-diphosphate => 1-(5-Phospho-D-ribosyl)-ATP. 1-(5-Phospho-D-ribosyl)-ATP + Diphosphate <=> ATP + 5-Phospho-alpha-D-ribose 1-diphosphate (R01071, EC 2.4.2.17). Catalysed by ATP phosphoribosyltransferase: Deval_0140.
2. 1-(5-Phospho-D-ribosyl)-ATP => Phosphoribosyl-AMP. Reaction R04035. No gene is listed for this step.
3. Phosphoribosyl-AMP => 5-(5-Phospho-D-ribosylaminoformimino)-1-(5-phosphoribosyl)-imidazole-4-carboxamide. Phosphoribosyl-AMP + H2O <=> 5-(5-Phospho-D-ribosylaminoformimino)-1-(5-phosphoribosyl)-imidazole-4-carboxamide (R04037, EC 3.5.4.19). Catalysed by phosphoribosyl-AMP cyclohydrolase: Deval_0139.
4. 5-(5-Phospho-D-ribosylaminoformimino)-1-(5-phosphoribosyl)-imidazole-4-carboxamide <=> N-(5'-Phospho-D-1'-ribulosylformimino)-5-amino-1-(5''-phospho-D-ribosyl)-4-imidazolecarboxamide (R04640, EC 5.3.1.16). Catalysed by phosphoribosylformimino-5-aminoimidazole carboxamide ribotide isomerase: Deval_0957.
5. N-(5'-Phospho-D-1'-ribulosylformimino)-5-amino-1-(5''-phospho-D-ribosyl)-4-imidazolecarboxamide => D-erythro-1-(Imidazol-4-yl)glycerol 3-phosphate. N-(5'-Phospho-D-1'-ribulosylformimino)-5-amino-1-(5''-phospho-D-ribosyl)-4-imidazolecarboxamide + L-Glutamine <=> D-erythro-1-(Imidazol-4-yl)glycerol 3-phosphate + 1-(5'-Phosphoribosyl)-5-amino-4-imidazolecarboxamide + L-Glutamate (R04558, EC 4.3.2.10). Catalysed by imidazole glycerol-phosphate synthase subunit HisF: Deval_0258; imidazole glycerol-phosphate synthase subunit HisH: Deval_0257.
6. D-erythro-1-(Imidazol-4-yl)glycerol 3-phosphate => 3-(Imidazol-4-yl)-2-oxopropyl phosphate. D-erythro-1-(Imidazol-4-yl)glycerol 3-phosphate <=> 3-(Imidazol-4-yl)-2-oxopropyl phosphate + H2O (R03457, EC 4.2.1.19). Catalysed by imidazoleglycerol-phosphate dehydratase: Deval_0959.
7. 3-(Imidazol-4-yl)-2-oxopropyl phosphate => L-Histidinol phosphate. L-Histidinol phosphate + 2-Oxoglutarate <=> 3-(Imidazol-4-yl)-2-oxopropyl phosphate + L-Glutamate (R03243, EC 2.6.1.9). Catalysed by histidinol-phosphate aminotransferase: Deval_0949.
8. L-Histidinol phosphate => L-Histidinol. L-Histidinol phosphate + H2O <=> L-Histidinol + Orthophosphate (R03013, EC 3.1.3.15). Catalysed by histidinol-phosphatase (PHP family): Deval_2295.
9. L-Histidinol => L-Histidinal. L-Histidinol + NAD+ <=> L-Histidinal + NADH + H+ (R03012, EC 1.1.1.23). Catalysed by histidinol dehydrogenase: Deval_0733.
10. L-Histidinal => L-Histidine. L-Histidinal + H2O + NAD+ <=> L-Histidine + NADH + H+ (R01163, EC 1.1.1.23). Catalysed by histidinol dehydrogenase: Deval_0733.

Methionine biosynthesis, aspartate => homoserine => methionine (module M00017, partly present):
1. L-Aspartate => 4-Phospho-L-aspartate. Reaction R00480 (Deval_1394), as in step 1 of module M00527.
2. 4-Phospho-L-aspartate => L-Aspartate 4-semialdehyde. Reaction R02291 (Deval_2816), as in step 2 of module M00527.
3. L-Aspartate 4-semialdehyde => L-Homoserine. L-Homoserine + NAD+ <=> L-Aspartate 4-semialdehyde + NADH + H+ (R01773, EC 1.1.1.3). Catalysed by homoserine dehydrogenase: Deval_0820. Alternatively: L-Homoserine + NADP+ <=> L-Aspartate 4-semialdehyde + NADPH + H+ (R01775, EC 1.1.1.3). Catalysed by homoserine dehydrogenase: Deval_0820.
4. L-Homoserine => O-Succinyl-L-homoserine. Reaction R01777. No gene is listed for this step.
5. O-Succinyl-L-homoserine => L-Cystathionine. Reaction R03260. No gene is listed for this step.
6. From the product of step 3: L-Homoserine => O-Phospho-L-homoserine. Reaction R01771. No gene is listed for this step.
7. O-Phospho-L-homoserine => L-Cystathionine. Reaction R13363. No gene is listed for this step.
8. L-Cystathionine => L-Homocysteine. L-Cystathionine + H2O <=> L-Homocysteine + Ammonia + Pyruvate (R01286, EC 4.4.1.13). Catalysed by cysteine-S-conjugate beta-lyase: Deval_0196.
9. L-Homocysteine => L-Methionine. 5-Methyltetrahydrofolate + L-Homocysteine <=> Tetrahydrofolate + L-Methionine (R00946, EC 2.1.1.13). Catalysed by 5-methyltetrahydrofolate--homocysteine methyltransferase: Deval_1708. Alternatively: 5-Methyltetrahydropteroyltri-L-glutamate + L-Homocysteine <=> Tetrahydropteroyltri-L-glutamate + L-Methionine (R04405, EC 2.1.1.14). Catalysed by 5-methyltetrahydropteroyltriglutamate--homocysteine methyltransferase: Deval_0013.

Shikimate pathway, phosphoenolpyruvate + erythrose-4P => chorismate (module M00022, partly present):
1. Phosphoenolpyruvate + D-Erythrose 4-phosphate => 2-Dehydro-3-deoxy-D-arabino-heptonate 7-phosphate. Reaction R01826. No gene is listed for this step.
2. 2-Dehydro-3-deoxy-D-arabino-heptonate 7-phosphate => 3-Dehydroquinate. Reaction R03083. No gene is listed for this step.
3. 3-Dehydroquinate => 3-Dehydroshikimate. 3-Dehydroquinate <=> 3-Dehydroshikimate + H2O (R03084, EC 4.2.1.10). Catalysed by 3-dehydroquinate dehydratase II: Deval_1627.
4. 3-Dehydroshikimate => Shikimate. Reaction R02413. No gene is listed for this step.
5. Shikimate => Shikimate 3-phosphate. ATP + Shikimate <=> ADP + Shikimate 3-phosphate (R02412, EC 2.7.1.71). Catalysed by shikimate kinase: Deval_0822, Deval_2326.
6. Shikimate 3-phosphate => 5-O-(1-Carboxyvinyl)-3-phosphoshikimate. Phosphoenolpyruvate + Shikimate 3-phosphate <=> Orthophosphate + 5-O-(1-Carboxyvinyl)-3-phosphoshikimate (R03460, EC 2.5.1.19). Catalysed by 3-phosphoshikimate 1-carboxyvinyltransferase: Deval_0424.
7. 5-O-(1-Carboxyvinyl)-3-phosphoshikimate => Chorismate. 5-O-(1-Carboxyvinyl)-3-phosphoshikimate <=> Chorismate + Orthophosphate (R01714, EC 4.2.3.5). Catalysed by chorismate synthase: Deval_0824.

Tyrosine biosynthesis, chorismate => HPP => tyrosine (module M00025, partly present):
1. Chorismate <=> Prephenate (R01715, EC 5.4.99.5). Catalysed by chorismate mutase / prephenate dehydratase: Deval_0423.
2. Prephenate => 3-(4-Hydroxyphenyl)pyruvate. Prephenate + NAD+ <=> 3-(4-Hydroxyphenyl)pyruvate + CO2 + NADH + H+ (R01728, EC 1.3.1.12). Catalysed by prephenate dehydrogenase: Deval_0425.
3. 3-(4-Hydroxyphenyl)pyruvate => L-Tyrosine. L-Tyrosine + 2-Oxoglutarate <=> 3-(4-Hydroxyphenyl)pyruvate + L-Glutamate (R00734, EC 2.6.1.1, 2.6.1.9). Catalysed by aspartate aminotransferase: Deval_2979; histidinol-phosphate aminotransferase: Deval_0949; aspartate aminotransferase: Deval_0773.

Isoleucine biosynthesis, pyruvate => 2-oxobutanoate (module M00535, partly present):
1. Pyruvate => (R)-2-Methylmalate. Reaction R07399. No gene is listed for this step.
2. (R)-2-Methylmalate => 2-Methylmaleate. (R)-2-Methylmalate <=> 2-Methylmaleate + H2O (R03896, EC 4.2.1.35). Catalysed by 3-isopropylmalate/(R)-2-methylmalate dehydratase large subunit: Deval_2754; 3-isopropylmalate/(R)-2-methylmalate dehydratase small subunit: Deval_2755.
3. 2-Methylmaleate => D-erythro-3-Methylmalate. 2-Methylmaleate + H2O <=> D-erythro-3-Methylmalate (R03898, EC 4.2.1.35). Catalysed by 3-isopropylmalate/(R)-2-methylmalate dehydratase large subunit: Deval_2754; 3-isopropylmalate/(R)-2-methylmalate dehydratase small subunit: Deval_2755.
4. D-erythro-3-Methylmalate => 2-Oxobutanoate. 2-Oxobutanoate + CO2 + NADH + H+ <=> D-erythro-3-Methylmalate + NAD+ (R00994, EC 1.1.1.85). Catalysed by 3-isopropylmalate dehydrogenase: Deval_2757.

Formaldehyde assimilation, ribulose monophosphate pathway (module M00345, partly present):
1. D-Ribulose 5-phosphate + Formaldehyde <=> D-arabino-Hex-3-ulose 6-phosphate. Reaction R05338. No gene is listed for this step.
2. D-arabino-Hex-3-ulose 6-phosphate <=> D-Fructose 6-phosphate. Reaction R05339. No gene is listed for this step.
3. D-Fructose 6-phosphate <=> D-Fructose 1,6-bisphosphate. ATP + D-Fructose 6-phosphate <=> ADP + D-Fructose 1,6-bisphosphate (R00756, EC 2.7.1.11). Catalysed by 6-phosphofructokinase 1: Deval_1913.
4. D-Fructose 1,6-bisphosphate <=> D-Glyceraldehyde 3-phosphate. D-Fructose 1,6-bisphosphate <=> Glycerone phosphate + D-Glyceraldehyde 3-phosphate (R01068, EC 4.1.2.13). Catalysed by fructose-bisphosphate aldolase, class II: Deval_1992; fructose-bisphosphate aldolase / 2-amino-3,7-dideoxy-D-threo-hept-6-ulosonate synthase: Deval_0421.

Further reactions:
  L-Methionine => S-Adenosyl-L-methionine. Orthophosphate + Diphosphate + S-Adenosyl-L-methionine <=> ATP + L-Methionine + H2O (R00177, EC 2.5.1.6). Catalysed by S-adenosylmethionine synthetase: Deval_2264.
  O-Phospho-L-homoserine => L-Threonine. O-Phospho-L-homoserine + H2O <=> L-Threonine + Orthophosphate (R01466, EC 4.2.3.1). Catalysed by threonine synthase: Deval_2967.
  3-Phospho-D-glycerate <=> 3-Phosphonooxypyruvate. 3-Phospho-D-glycerate + NAD+ <=> 3-Phosphonooxypyruvate + NADH + H+ (R01513, EC 1.1.1.95). Catalysed by D-3-phosphoglycerate dehydrogenase / 2-oxoglutarate reductase: Deval_0306.
  Prephenate => Phenylpyruvate. Prephenate <=> Phenylpyruvate + H2O + CO2 (R01373, EC 4.2.1.51). Catalysed by chorismate mutase / prephenate dehydratase: Deval_0423.
  Phenylpyruvate => L-Phenylalanine. L-Phenylalanine + 2-Oxoglutarate <=> Phenylpyruvate + L-Glutamate (R00694, EC 2.6.1.1, 2.6.1.9). Catalysed by aspartate aminotransferase: Deval_2979; histidinol-phosphate aminotransferase: Deval_0949; aspartate aminotransferase: Deval_0773.
  L-Arogenate => L-Phenylalanine. L-Arogenate <=> L-Phenylalanine + H2O + CO2 (R00691, EC 4.2.1.51). Catalysed by chorismate mutase / prephenate dehydratase: Deval_0423.
  D-Ribose 5-phosphate => 5-Phospho-alpha-D-ribose 1-diphosphate. ATP + D-Ribose 5-phosphate <=> AMP + 5-Phospho-alpha-D-ribose 1-diphosphate (R01049, EC 2.7.6.1). Catalysed by ribose-phosphate pyrophosphokinase: Deval_1719.
  Pyruvate => Oxaloacetate. ATP + Pyruvate + HCO3- <=> ADP + Orthophosphate + Oxaloacetate (R00344, EC 6.4.1.1). Catalysed by pyruvate carboxylase: Deval_1471.
  3-Methyl-2-oxobutanoic acid => alpha-Isopropylmalate. alpha-Isopropylmalate + CoA <=> Acetyl-CoA + 3-Methyl-2-oxobutanoic acid + H2O (R01213, EC 2.3.3.13). Catalysed by 2-isopropylmalate synthase: Deval_1393, Deval_2753.
  alpha-Isopropylmalate => (2R,3S)-3-Isopropylmalate. (2R,3S)-3-Isopropylmalate <=> alpha-Isopropylmalate (R10170, EC 4.2.1.33). Catalysed by 3-isopropylmalate/(R)-2-methylmalate dehydratase large subunit: Deval_2754; 3-isopropylmalate/(R)-2-methylmalate dehydratase small subunit: Deval_2755.
  (2R,3S)-3-Isopropylmalate => 4-Methyl-2-oxopentanoate. (2R,3S)-3-Isopropylmalate + NAD+ <=> 4-Methyl-2-oxopentanoate + CO2 + NADH + H+ (R10052, EC 1.1.1.85). Catalysed by 3-isopropylmalate dehydrogenase: Deval_2757.
  L-Aspartate <=> Oxaloacetate. L-Aspartate + 2-Oxoglutarate <=> Oxaloacetate + L-Glutamate (R00355, EC 2.6.1.1). Catalysed by aspartate aminotransferase: Deval_2979; aspartate aminotransferase: Deval_0773.
  L-Aspartate => L-Asparagine. ATP + L-Aspartate + L-Glutamine + H2O <=> AMP + Diphosphate + L-Asparagine + L-Glutamate (R00578, EC 6.3.5.4). Catalysed by asparagine synthase (glutamine-hydrolysing): Deval_2786, Deval_3167.
  L-Glutamate => L-Glutamine. ATP + L-Glutamate + Ammonia <=> ADP + Orthophosphate + L-Glutamine (R00253, EC 6.3.1.2). Catalysed by glutamine synthetase: Deval_0030, Deval_1159.
  L-Glutamine => L-Glutamate. 2 L-Glutamate + NADP+ <=> L-Glutamine + 2-Oxoglutarate + NADPH + H+ (R00114, EC 1.4.1.13). Catalysed by glutamate synthase (NADPH) large chain: Deval_3041; glutamate synthase (NADPH) small chain: Deval_1680, Deval_2283.
  L-Threonine <=> Glycine. L-Threonine <=> Glycine + Acetaldehyde (R00751, EC 4.1.2.48). Catalysed by threonine aldolase: Deval_1429.
  Glycine <=> L-Serine. 5,10-Methylenetetrahydrofolate + Glycine + H2O <=> Tetrahydrofolate + L-Serine (R00945, EC 2.1.2.1). Catalysed by glycine hydroxymethyltransferase: Deval_1111.
  L-Serine => Pyruvate. L-Serine <=> Pyruvate + Ammonia (R00220, EC 4.3.1.17). Catalysed by L-serine dehydratase: Deval_1996.
  (S)-1-Pyrroline-5-carboxylate => L-Proline. L-Proline + NAD+ <=> (S)-1-Pyrroline-5-carboxylate + NADH + H+ (R01248, EC 1.5.1.2). Catalysed by pyrroline-5-carboxylate reductase: Deval_2162.
  O-Phospho-L-serine => L-Cysteine. O-Phospho-L-serine + Hydrogen sulfide <=> L-Cysteine + Orthophosphate (R07274, EC 2.5.1.47). Catalysed by cysteine synthase: Deval_0609.
  L-Histidinol => L-Histidine. L-Histidinol + 2 NAD+ + H2O <=> L-Histidine + 2 NADH + 2 H+ (R01158, EC 1.1.1.23). Catalysed by histidinol dehydrogenase: Deval_0733.
  L-Leucine <=> 4-Methyl-2-oxopentanoate. L-Leucine + 2-Oxoglutarate <=> 4-Methyl-2-oxopentanoate + L-Glutamate (R01090, EC 2.6.1.42). Catalysed by branched-chain amino acid aminotransferase: Deval_2815, Deval_2954.

Modules complete in this genome:
  Lysine biosynthesis, DAP aminotransferase pathway, aspartate => lysine (M00527)
  Valine/isoleucine biosynthesis, pyruvate => valine / 2-oxobutanoate => isoleucine (M00019)
  Cysteine biosynthesis, serine => cysteine (M00021)
  Tryptophan biosynthesis, chorismate => tryptophan (M00023)
  Ornithine biosynthesis, glutamate => ornithine (M00028)
  Citrate cycle, first carbon oxidation, oxaloacetate => 2-oxoglutarate (M00010)
  Glycolysis, core module involving three-carbon compounds (M00002)
  PRPP biosynthesis, ribose-5P => PRPP (M00005)
  Pentose phosphate pathway, non-oxidative phase, fructose-6P => ribose-5P (M00007)
  Proline biosynthesis, glutamate => proline (M00015)
  Leucine biosynthesis, 2-oxoisovalerate => 2-oxoisocaproate (M00432)
  Arginine biosynthesis, ornithine => arginine (M00844)
